KBase model GCF_000190595.1: Histidine metabolism
Organism: Cellulophaga lytica DSM 7489
15 reactions and 14 genes.
The model file names no subsystems; reactions are grouped by the subsystem or pathway that their identifiers have in BiGG, VMH, KEGG or MetaCyc, so a group may be only a fragment of its pathway.

1. 5-Amino-2-oxopentanoate:2-oxoglutarate aminotransferase, EC 2.6.1.9
   2-Oxoglutarate + L-histidinol-phosphate <=> L-Glutamate + imidazole acetol-phosphate  (cytosol)
   Genes: hisC

2. N-Formimino-L-glutamate formiminohydrolase, EC 3.5.3.8
   L-Glutamate + Formamide => H2O + N-Formimino-L-glutamate  (cytosol)
   Genes: hutG

3. 1-(5-phospho-D-ribosyl)-ATP:diphosphate phospho-alpha-D-ribosyl-transferase, EC 2.4.2.17
   ATP + PRPP => PPi + H+ + Phosphoribosyl-ATP  (cytosol)
   Genes: hisG

4. Phosphoribosyl-ATP pyrophosphohydrolase, EC 3.6.1.31
   H2O + Phosphoribosyl-ATP => PPi + 2 H+ + Phosphoribosyl-AMP  (cytosol)
   Genes: hisIE

5. 1-(5-phospho-D-ribosyl)-AMP 1,6-hydrolase, EC 3.5.4.19
   H2O + Phosphoribosyl-AMP <=> phosphoribosylformiminoaicar-phosphate  (cytosol)
   Genes: hisIE

6. N-(5'-Phospho-D-ribosylformimino)-5-amino-1- (5''-phospho-D-ribosyl)-4-imidazolecarboxamide ketol-isomerase, EC 5.3.1.16
   H+ + phosphoribosylformiminoaicar-phosphate <=> phosphoribulosylformimino-AICAR-phosphate  (cytosol)
   Genes: hisA

7. Imidazole-glycerol-3-phosphate synthase, EC 2.4.2.-, 4.1.3.-, 4.3.2.10
   L-Glutamine + phosphoribulosylformimino-AICAR-phosphate => L-Glutamate + 2 H+ + D-erythro-imidazol-glycerol-phosphate + AICAR  (cytosol)
   Genes: hisF and hisH

8. D-erythro-1-(Imidazol-4-yl)glycerol 3-phosphate hydro-lyase, EC 4.2.1.19
   D-erythro-imidazol-glycerol-phosphate => H2O + imidazole acetol-phosphate  (cytosol)
   Genes: hisB

9. L-Histidinol-phosphate phosphohydrolase, EC 3.1.3.15
   H2O + L-histidinol-phosphate => Phosphate + L-Histidinol  (cytosol)
   Genes: hisB

10. L-Histidinol:NAD+ oxidoreductase, EC 1.1.1.23
   NAD + L-Histidinol <=> NADH + H+ + L-Histidinal  (cytosol)
   Genes: hisD

11. L-Histidinal:NAD+ oxidoreductase, EC 1.1.1.23
   H2O + NAD + L-Histidinal => NADH + 2 H+ + L-Histidine  (cytosol)
   Genes: hisD

12. L-histidine ammonia-lyase (urocanate-forming), EC 4.3.1.3
   L-Histidine => NH3 + Urocanate  (cytosol)
   Genes: hutH

13. 4,5-Dihydro-4-oxo-5-imidazolepropanoate hydro-lyase, EC 4.2.1.49
   H+ + 4-Imidazolone-5-propanoate <=> H2O + Urocanate  (cytosol)
   Genes: CELLY_RS04305

14. 4-imidazolone-5-propanoate amidohydrolase, EC 3.5.2.7
   H2O + H+ + 4-Imidazolone-5-propanoate => N-Formimino-L-glutamate  (cytosol)
   Genes: hutI

15. Imidazole acetaldehyde:NAD+ oxidoreductase, EC 1.2.1.3
   H2O + NAD + Imidazole acetaldehyde => NADH + 2 H+ + 4-Imidazoleacetate  (cytosol)
   Genes: CELLY_RS07285 and CELLY_RS08015

Genes: hisC, hutH, hisG, hisB, hisD, hisIE, hisA, hutI, hisF, hisH, CELLY_RS07285, CELLY_RS08015, hutG, CELLY_RS04305